One subsystem of FastCoreTest (opencobra/cobratoolbox), a genome-scale metabolic model of Homo sapiens: 44 reactions and 70 genes.

reaction | equation | compartment | EC | gene rule | PMID
Acetylcholinesterase | H2O + acetylcholine -> H+ + acetate + Choline | extracellular space | 3.1.1.7 | (ACHE) or (ACHE) | 11283752, 1517212
Choline O-acetyltransferase | Acetyl-CoA + Choline <-> acetylcholine + CoA | nucleus | 2.3.1.6 | (CHAT) or (CHAT) or (CHAT) or (CHAT) | 10861222
Diacylglycerol phosphate kinase (homo sapiens) | ATP + diglyceride <-> ADP + H+ + phosphatidate(2-) | cytosol | 2.7.1.107 | (DGKI) or (DGKB) or (DGKZ) or (DGKH) or (DGKG) or (DGKB) or (DGKZ) or (DGKD) or (DGKA) or (DGKH) or (DGKE) or (DGKZ) or (DGKB) or (DGKD) or (DGKQ) | -
phosphatidate cytidylyltransferase | H+ + phosphatidate(2-) + CTP -> Diphosphate + CDP-diacylglycerol(2-) | cytosol | 2.7.7.41 | (CDS1) or (CDS2) | -
phosphatidylinositol synthase (Homo sapiens) | CDP-diacylglycerol(2-) + myo-inositol <-> H+ + CMP + 1-phosphatidyl-1D-myo-inositol(1-) | cytosol | 2.7.8.11 | (CDIPT) or (CDIPT) | 2425833
phosphatidylinositol 4-kinase | ATP + 1-phosphatidyl-1D-myo-inositol(1-) -> ADP + H+ + 1-phosphatidyl-1D-myo-inositol 4-phosphate(3-) | cytosol | 2.7.1.67 | (PI4KB) or (PI4K2A) or (PI4KA) | 12324459, 164238, 8662589
phosphatidylinositol 4-phosphate 5-kinase | ATP + 1-phosphatidyl-1D-myo-inositol 4-phosphate(3-) -> ADP + H+ + phosphatidylinositol 4,5-bisphosphate | cytosol | 2.7.1.68 | (PIKFYVE) or (PIP4K2B) or (PIKFYVE) or (PIP4K2C) or (PIP5K1A) or (PIP5K1C) or (PIP5K1B) or (PIP4K2B) or (PIP4K2A) or (PIKFYVE) | 164238, 7852364, 8841185, 8955136
cardiolipin synthase (homo sapiens) | CDP-diacylglycerol(2-) + phosphatidylglycerol(1-) -> H+ + CMP + cardiolipin | cytosol | - | CRLS1 | 10799718
phosphatidyl-CMP: glycerophosphate phosphatidyltransferase | CDP-diacylglycerol(2-) + Glycerol 3-phosphate -> H+ + CMP + phosphatidyl glycerol phosphate | cytosol | 2.7.8.11 | PGS1 | 10799718
Phosphatidylglycerol phosphate phosphatase (homo sapiens) | H2O + phosphatidyl glycerol phosphate -> phosphate + phosphatidylglycerol(1-) | cytosol | 3.1.3.27 | PTPMT1 | 10799718
RE3301 | H2O + phosphatidylserine <-> H+ + phosphatidate(2-) + L-serine | cytosol | 3.1.4.4 | PLD2 | 11182251
Phosphatidylserine synthase homo sapiens | L-serine + Phosphatidylcholine <-> Choline + phosphatidylserine | cytosol | 2.7.8.8 | PTDSS1 | -
Choline O-acetyltransferase | Acetyl-CoA + Choline <-> CoA + acetylcholine | cytosol | 2.3.1.6 | (CHAT) or (CHAT) or (CHAT) or (CHAT) | 10861222
Choline kinase | ATP + Choline -> ADP + H+ + choline phosphate(1-) | cytosol | 2.7.1.32 | (CHKB) or (CHKA) or (CHKB) or (CHKA) | -
choline phosphate phosphatase | H2O + choline phosphate(1-) -> phosphate + Choline | cytosol | 2.7.7.15 | PHOSPHO1 | 15175005
choline phosphate cytididyltransferase | H+ + CTP + choline phosphate(1-) -> Diphosphate + CDPcholine | cytosol | 2.7.7.15 | (PCYT1A) or (PCYT1B) | -
choline phosphotransferase | CDPcholine + diglyceride -> H+ + CMP + Phosphatidylcholine | cytosol | - | (CEPT1) or (CHPT1) | -
choline phosphatase | H2O + Phosphatidylcholine -> H+ + phosphatidate(2-) + Choline | cytosol | 3.1.4.4 | (PLD2) or (PLD1) | 9395408, 9582313
phospholipase A2 | H2O + Phosphatidylcholine -> H+ + R total 2 position + lysophosphatidylcholine | cytosol | 3.1.1.4 | (PLA2G6) or (PLA2G2A) or (PLA2G6) or (PLA2G3) or (PLA2G4A) or (PLA2G12A) or (PLA2G5) or (PLA2G2F) or (PLA2G4B) or (PLA2G4E) | 9272153, 9417066
lysophospholipase | H2O + lysophosphatidylcholine -> H+ + R total + sn-Glycero-3-phosphocholine | cytosol | - | (PLA2G4A) or (CLC) or (LGALS13) | 9430701
Glycerophosphodiester phosphodiesterase (Glycerophosphocholine) | H2O + sn-Glycero-3-phosphocholine -> H+ + Choline + Glycerol 3-phosphate | cytosol | 3.1.4.46 | - | -
glycerol-3-phosphate dehydrogenase (NAD) | NAD+ + Glycerol 3-phosphate <-> H+ + NADH + Dihydroxyacetone phosphate | cytosol | 1.1.1.94 | GPD1 | 11385633, 7772607
Phosphatidylserine synthase homo sapiens | L-serine + phosphatidylethanolamine <-> Ethanolamine + phosphatidylserine | cytosol | 2.7.8.8 | PTDSS2 | -
Ethanolamine kinase | ATP + Ethanolamine -> ADP + H+ + O-phosphonatoethanaminium(1-) | cytosol | 2.7.1.82 | (CHKA) or (ETNK1) or (CHKA) or (ETNK2) or (CHKB) | -
ethanolamine phosphate phosphatase | H2O + O-phosphonatoethanaminium(1-) -> phosphate + Ethanolamine | cytosol | 3.1.3.75 | PHOSPHO1 | 15175005
phosphoethanolamine cytidyltransferase | H+ + CTP + O-phosphonatoethanaminium(1-) -> Diphosphate + CDP-ethanolamine(1-) | cytosol | 2.7.7.14 | PCYT2 | -
ethanolamine phosphotransferase | CDP-ethanolamine(1-) + diglyceride -> H+ + CMP + phosphatidylethanolamine | cytosol | 2.7.8.1 | CEPT1 | -
Ethanolamine-phosphate phospho-lyase (deaminating) EC:4.2.3.2 | H2O + O-phosphonatoethanaminium(1-) -> Ammonium + phosphate + acetaldehyde | cytosol | 4.2.3.2 | ETNPPL | 5498429
S-Adenosyl-L-methionine:ethanolamine-phosphate N-methyltransferase Glycerophospholipid metabolism EC:2.1.1.103 | S-Adenosyl-L-methionine + O-phosphonatoethanaminium(1-) <-> H+ + S-Adenosyl-L-homocysteine + N-methylethanolaminium phosphate(1-) | cytosol | 2.1.1.103 | - | 2403362
Diacylglycerol phosphate kinase (homo sapiens) | ATP + diglyceride <-> H+ + ADP + phosphatidate(2-) | nucleus | 2.7.1.107 | (DGKZ) or (DGKI) | -
glycerol kinase | ATP + Glycerol -> ADP + H+ + Glycerol 3-phosphate | cytosol | 2.7.1.30 | (GK) or (GK2) or (GK) or (GK3) | -
glycerol kinase | ATP + Glycerol -> H+ + ADP + Glycerol 3-phosphate | mitochondrion | 2.7.1.30 | (GK) or (GK2) or (GK) or (GK3) | 7987308
Platelet-activating factor acetylhydrolase | H2O + 1-alkyl 2-acteylglycerol 3-phosphocholine -> H+ + acetate + 1-alkyl 2-lysoglycerol 3-phosphocholine | extracellular space | 3.1.1.47 | PLA2G7 | 8675689
choline phosphatase | H2O + Phosphatidylcholine -> H+ + Choline + phosphatidate(2-) | Golgi apparatus | 3.1.4.4 | PLD1 | 11481335, 8530346
phosphatidylethanolamine N-methyltransferase | 3 S-Adenosyl-L-methionine + phosphatidylethanolamine -> 3 S-Adenosyl-L-homocysteine + 3 H+ + Phosphatidylcholine | endoplasmic reticulum | 2.1.1.17 | (PEMT) or (PEMT) or (PEMT) | 9989271
choline phosphatase | H2O + Phosphatidylcholine -> H+ + Choline + phosphatidate(2-) | endoplasmic reticulum | 3.1.4.4 | PLD1 | 11481335, 8530346
phospholipase A2 | H2O + Phosphatidylcholine -> H+ + lysophosphatidylcholine + R total 2 position | extracellular space | 3.1.1.4 | (PLA2G5) or (PLA2G1B) or (PLA2G12A) or (PLA2G2F) or (PLA2G2D) or (PLA2G2A) or (PLA2G10) or (PLA2G2E) | 10455175, 10681567, 11031251, 11112443, 8300559, 9188469, 9272153, 9886417
Phosphatidylserine decarboxylase | H+ + phosphatidylserine -> CO2 + phosphatidylethanolamine | mitochondrion | 4.1.1.65 | PISD | 15052331, 9370338
phosphatidylethanolamine N-methyltransferase | 3 S-Adenosyl-L-methionine + phosphatidylethanolamine -> 3 H+ + 3 S-Adenosyl-L-homocysteine + Phosphatidylcholine | mitochondrion | 2.1.1.17 | (PEMT) or (PEMT) or (PEMT) | 9989271
choline phosphatase | H2O + Phosphatidylcholine -> H+ + phosphatidate(2-) + Choline | mitochondrion | 3.1.4.4 | PLD1 | 11481335, 8530346
phosphatidate cytidylyltransferase | H+ + CTP + phosphatidate(2-) -> Diphosphate + CDP-diacylglycerol(2-) | mitochondrion | 2.7.7.41 | (CDS1) or (CDS2) | -
Glycerol:NADP+ oxidoreductase Glycerolipid metabolism EC:1.1.1.2 EC:1.1.1.72 | NADP+ + Glycerol <-> H+ + NADPH + D-Glyceraldehyde | cytosol | 1.1.1.72 | AKR1B1 or AKR1A1 | 11716357, 6753936, 6815419, 8916913, 9693960
Platelet-activating factor acetylhydrolase | H2O + 1-alkyl 2-acteylglycerol 3-phosphocholine -> H+ + acetate + 1-alkyl 2-lysoglycerol 3-phosphocholine | cytosol | 3.1.1.47 | (PAFAH2) or (PAFAH1B2 and PAFAH1B3) or (PAFAH1B2 and PAFAH1B3 and PAFAH1B1) | 7669037, 8028668, 8955149
alkyl glycerol phosphocholine acetyl transferase | Acetyl-CoA + 1-alkyl 2-lysoglycerol 3-phosphocholine -> CoA + 1-alkyl 2-acteylglycerol 3-phosphocholine | cytosol | - | - | -

Subsystem: Glycerophospholipid metabolism